Pathway: Nitrogen cycle - Pseudomonas koreensis
KEGG pathway pkr01310
Organism: Pseudomonas koreensis (Prokaryotes > Bacteria > other Gammaproteobacteria > Pseudomonas)
Derived from the reference map by orthology, which does not show that the pathway is active here.
Class: Pathway map

[Assimilatory nitrate reduction, nitrate => ammonia (module M00531, complete in this genome)]
Step 1: Nitrate => Nitrite. Nitrite + Acceptor + H2O <=> Nitrate + Reduced acceptor (R00798, EC 1.7.99.-). Catalysed by assimilatory nitrate reductase catalytic subunit: AYO71_11835.
Step 2: Nitrite => Ammonia. Ammonia + 3 NAD+ + 2 H2O <=> Nitrite + 3 NADH + 3 H+ (R00787, EC 1.7.1.4). Catalysed by nitrite reductase [NAD(P)H] small subunit: AYO71_11840; nitrite reductase [NAD(P)H] large subunit: AYO71_11845. Alternatively: Ammonia + 3 NADP+ + 2 H2O <=> Nitrite + 3 NADPH + 3 H+ (R00789, EC 1.7.1.4). Catalysed by nitrite reductase [NAD(P)H] small subunit: AYO71_11840; nitrite reductase [NAD(P)H] large subunit: AYO71_11845.

[Modules complete in this genome]
* Assimilatory nitrate reduction, nitrate => ammonia (M00531)
